Redox Metabolism in Roseobacter litoralis
Subsystem of Roseobacter-litoralis-strain-B14 (27410/27410-2020-group-project-group11_-roseobacter), a genome-scale metabolic model of Roseobacter litoralis. It holds 3 reactions and 4 genes.
The model file names no subsystems; reactions are grouped by the subsystem or pathway that their identifiers have in BiGG, VMH, KEGG or MetaCyc, so a group may be only a fragment of its pathway.

1. NO
   Nitric oxide + Superoxide anion => Nitrate  (cytosol)

2. Peroxidase (multiple substrates) (PRDX), EC 1.11.1.7
   Hydrogen peroxide + Methanol => Formaldehyde + 2 H2O  (cytosol)
   Genes: WP_187431106.1

3. Aldehyde dehydrogenase  formaldehyde  NAD (ALDD1), EC 1.2.1.46
   Formaldehyde + H2O + NAD+ => Formate + 2 H+ + NADH  (cytosol)
   Genes: WP_187429436.1 or WP_187429529.1 or WP_187430337.1

Genes: WP_187429436.1, WP_187429529.1, WP_187430337.1, WP_187431106.1